De Novo Triacylglycerol Biosynthesis TG(21:0/14:0/i-15:0) (SMP0109479, PW110522)

Organism: Bos taurus
Category: Metabolic

Reactions and transport:
1. NADH + Dihydroxyacetone phosphate + Hydrogen Ion => NAD + Glycerol 3-phosphate; enzyme: Glycerol-3-phosphate dehydrogenase [NAD(+)], cytoplasmic (GPD1)
2. Heneicosanoyl-CoA + Glycerol 3-phosphate => Coenzyme A + LPA(21:0/0:0); enzyme: Dihydroxyacetone phosphate acyltransferase (GNPAT)
3. Transport: LPA(21:0/0:0) [Mitochondrial Outer Membrane] => LPA(21:0/0:0) [Endoplasmic Reticulum Membrane]
4. LPA(21:0/0:0) + Tetradecanoyl-CoA => Coenzyme A + PA(21:0/14:0); enzyme: 1-acyl-sn-glycerol-3-phosphate acyltransferase alpha (AGPAT1)
5. Water + PA(21:0/14:0) => DG(21:0/14:0/0:0) + Phosphate; enzyme: Lipin 1 (LPIN1)
6. Isopentadecanoyl-CoA + DG(21:0/14:0/0:0) => Coenzyme A + TG(21:0/14:0/i-15:0); enzyme: Diacylglycerol O-acyltransferase 1 (DGAT1)

Linked pathways:
Glycolysis via Dihydroxyacetone phosphate

Proteins:
Glycerol-3-phosphate dehydrogenase [NAD(+)], cytoplasmic (GPD1, Q5EA88); Dihydroxyacetone phosphate acyltransferase (GNPAT, A4IF87); Lipin 1 (LPIN1, E1BPE8); Diacylglycerol O-acyltransferase 1 (DGAT1, Q8MK44); 1-acyl-sn-glycerol-3-phosphate acyltransferase alpha (AGPAT1, Q95JH2)

Metabolites:
Coenzyme A; DG(21:0/14:0/0:0); Dihydroxyacetone phosphate; Glycerol 3-phosphate; Heneicosanoyl-CoA; Hydrogen Ion; Isopentadecanoyl-CoA; LPA(21:0/0:0); NAD; NADH; PA(21:0/14:0); Phosphate; TG(21:0/14:0/i-15:0); Tetradecanoyl-CoA; Water

Description:
A triglyceride (TG, triacylglycerol, TAG, or triacylglyceride) is an ester derived from glycerol and three fatty acids. Triglycerides are the main constituents of body fat in humans and other animals, as well as vegetable fat. They are also present in the blood to enable the bidirectional transference of adipose fat and blood glucose from the liver, and are a major component of human skin oils (Wikipedia). De novo biosynthesis of triglycerides is also known as the phosphatidic acid pathway, and it is mainly associated with the liver and adipose tissue. All membrane-localized enzymes are coloured dark green in the image. First, dihydroxyacetone phosphate (or glycerone phosphate) from glycolysis is used by the cytosolic enzyme glycerol-3-phosphate dehydrogenase [NAD(+)] to synthesize sn-glycerol 3-phosphate. Second, the mitochondrial outer membrane enzyme glycerol-3-phosphate acyltransferase esterifies an acyl-group to the sn-1 position of sn-glycerol 3-phosphate to form 1-acyl-sn-glycerol 3-phosphate (lysophosphatidic acid or LPA). The next three steps are localized to the endoplasmic reticulum membrane. The enzyme 1-acyl-sn-glycerol-3-phosphate acyltransferase converts LPA into phosphatidic acid (1,2-diacyl-sn-glycerol 3-phosphate) by esterifying an acyl-group to the sn-2 position of the glycerol backbone. Next, magnesium-dependent phosphatidate phosphatase catalyzes the conversion of phosphatidic acid into diacylglycerol. Last, the enzyme diacylglycerol O-acyltransferase synthesizes triacylglycerol from diacylglycerol and a fatty acyl-CoA.